Lactobacillus johnsonii strain An197 (Tjmoutinho/Lactobacillus): One carbon pool by folate
Organism: Lactobacillus johnsonii
8 reactions and 6 genes.
The model file names no subsystems; reactions are grouped by the subsystem or pathway that their identifiers have in BiGG, VMH, KEGG or MetaCyc, so a group may be only a fragment of its pathway.

- NADP + 5-10-Methylenetetrahydrofolate <=> NADPH + 5-10-Methenyltetrahydrofolate in the cytosol. 5,10-methylenetetrahydrofolate:NADP+ oxidoreductase (EC 1.5.1.5), encoded by (33959_._305_._peg_._1370 or 33959_._305_._peg_._574) and (33959_._305_._peg_._1370 or 33959_._305_._peg_._574).
- H2O + 5-10-Methenyltetrahydrofolate <=> H+ + 10-Formyltetrahydrofolate in the cytosol. 5,10-Methenyltetrahydrofolate 5-hydrolase(decyclizing) (EC 3.5.4.9), encoded by 33959_._305_._peg_._524 or ((33959_._305_._peg_._1370 or 33959_._305_._peg_._574) and (33959_._305_._peg_._1370 or 33959_._305_._peg_._574)).
- ATP + Formate + Tetrahydrofolate <=> ADP + Phosphate + 10-Formyltetrahydrofolate in the cytosol. Formate:tetrahydrofolate ligase (ADP-forming) (EC 6.3.4.3), encoded by 33959_._305_._peg_._524.
- L-Glutamate + 5-Formyltetrahydrofolate <=> H+ + Tetrahydrofolate + N-Formyl-L-glutamate in the cytosol. 5-Formyltetrahydrofolate:L-glutamate N-formiminotransferase (EC 2.1.2.5), encoded by 33959_._305_._peg_._1360.
- NADP + Tetrahydrofolate <=> NADPH + H+ + Dihydrofolate in the cytosol. 5,6,7,8-Tetrahydrofolate:NADP+ oxidoreductase (EC 1.5.1.3), encoded by 33959_._305_._peg_._1745.
- NADP + Dihydrofolate <=> NADPH + H+ + Folate in the cytosol. Dihydrofolate:NADP+ oxidoreductase (EC 1.5.1.3), encoded by 33959_._305_._peg_._1745.
- ATP + 5-Formyltetrahydrofolate => ADP + Phosphate + 5-10-Methenyltetrahydrofolate in the cytosol. 5-Formyltetrahydrofolate cyclo-ligase (ADP-forming) (EC 6.3.3.2), encoded by 33959_._305_._peg_._145.
- NADPH + H+ + 5-10-Methylenetetrahydrofolate => NADP + 5-Methyltetrahydrofolate in the cytosol. 5-methyltetrahydrofolate:NADP+ oxidoreductase (EC 1.5.1.20), no gene assigned.

Genes: 33959_._305_._peg_._1370, 33959_._305_._peg_._574, 33959_._305_._peg_._1360, 33959_._305_._peg_._524, 33959_._305_._peg_._145, 33959_._305_._peg_._1745